De Novo Triacylglycerol Biosynthesis TG(15:0/20:5(5Z,8Z,11Z,14Z,17Z)/24:1(15Z)) (SMP0017549, PW018424)

Organism: Homo sapiens
Category: Metabolic

Summary
A triglyceride (TG, triacylglycerol, TAG, or triacylglyceride) is an ester derived from glycerol and three fatty acids. Triglycerides are the main constituents of body fat in humans and other animals, as well as vegetable fat. They are also present in the blood to enable the bidirectional transference of adipose fat and blood glucose from the liver, and are a major component of human skin oils. (Wikipedia) De novo biosynthesis of triglycerides is also known as the phosphatidic acid pathway, and it is mainly associated with the liver and adipose tissue. All membrane-localized enzymes are coloured dark green in the image. First, dihydroxyacetone phosphate (or glycerone phosphate) from glycolysis is used by the cytosolic enzyme glycerol-3-phosphate dehydrogenase [NAD(+)] to synthesize sn-glycerol 3-phosphate. Second, the mitochondrial outer membrane enzyme glycerol-3-phosphate acyltransferase esterifies an acyl-group to the sn-1 position of sn-glycerol 3-phosphate to form 1-acyl-sn-glycerol 3-phosphate (lysophosphatidic acid or LPA). The next three steps are localized to the endoplasmic reticulum membrane. The enzyme 1-acyl-sn-glycerol-3-phosphate acyltransferase converts LPA into phosphatidic acid (1,2-diacyl-sn-glycerol 3-phosphate) by esterifying an acyl-group to the sn-2 position of the glycerol backbone. Next, magnesium-dependent phosphatidate phosphatase catalyzes the conversion of phosphatidic acid into diacylglycerol. Last, the enzyme diacylglycerol O-acyltransferase synthesizes triacylglycerol from diacylglycerol and a fatty acyl-CoA.

Steps
1. NADH + Dihydroxyacetone phosphate + Hydrogen Ion => NAD + Glycerol 3-phosphate; catalyst: Glycerol-3-phosphate dehydrogenase [NAD(+)], cytoplasmic (GPD1)
2. Pentadecanoyl-CoA + Glycerol 3-phosphate => Coenzyme A + LPA(15:0/0:0); catalyst: Glycerol-3-phosphate acyltransferase 1, mitochondrial (GPAM)
3. Eicosapentaenoyl-CoA + LPA(15:0/0:0) => Coenzyme A + PA(15:0/20:5(5Z,8Z,11Z,14Z,17Z)); catalyst: 1-acyl-sn-glycerol-3-phosphate acyltransferase alpha (AGPAT1)
4. Water + PA(15:0/20:5(5Z,8Z,11Z,14Z,17Z)) => DG(15:0/20:5(5Z,8Z,11Z,14Z,17Z)/0:0) + Phosphate; catalyst: Phosphatidate phosphatase LPIN1 (LPIN1)
5. Nervonoyl-CoA + DG(15:0/20:5(5Z,8Z,11Z,14Z,17Z)/0:0) => Coenzyme A + TG(15:0/20:5(5Z,8Z,11Z,14Z,17Z)/24:1(15Z)); catalyst: Diacylglycerol O-acyltransferase 1 (DGAT1)

Linked pathways
Glycolysis via Dihydroxyacetone phosphate

Proteins
Glycerol-3-phosphate acyltransferase 1, mitochondrial (GPAM, Q9HCL2); Glycerol-3-phosphate dehydrogenase [NAD(+)], cytoplasmic (GPD1, P21695); 1-acyl-sn-glycerol-3-phosphate acyltransferase alpha (AGPAT1, Q99943); Diacylglycerol O-acyltransferase 1 (DGAT1, O75907); Phosphatidate phosphatase LPIN1 (LPIN1, Q14693)

Metabolites
Coenzyme A; DG(15:0/20:5(5Z,8Z,11Z,14Z,17Z)/0:0); Dihydroxyacetone phosphate; Eicosapentaenoyl-CoA; Glycerol 3-phosphate; Hydrogen Ion; LPA(15:0/0:0); NAD; NADH; Nervonoyl-CoA; PA(15:0/20:5(5Z,8Z,11Z,14Z,17Z)); Pentadecanoyl-CoA; Phosphate; TG(15:0/20:5(5Z,8Z,11Z,14Z,17Z)/24:1(15Z)); Water

References
PMID 18238778, PMID 21873652, PMID 16214399, PMID 8944226, PMID 24549054, PMID 7772607, PMID 14702039, PMID 17974005